AGORA2 Acinetobacter sp RUH2624: Fatty acid synthesis (part 1 of 2)
Organism: Acinetobacter sp RUH2624
131 reactions and 28 genes.

1. 10-methyl-trans-undec-2-enoyl-ACPNAD+ oxidoreductase (A-specific) (EAR10M11x), EC 1.3.1.9
   10-methyl-trans-undec-2-enoyl-ACP + proton + Nicotinamide adenine dinucleotide - reduced → 10-methyl-undecanoyl-ACP + Nicotinamide adenine dinucleotide  (cytosol)
   Genes: HMPREF0014_RS22680

2. 10-methyl-undecanoyl-ACPmalonyl-[acyl-carrier-protein] C-acyltransferase (decarboxylating) (3OAS10M11), EC 2.3.1.41
   10-methyl-undecanoyl-ACP + proton + Malonyl-[acyl-carrier protein] → 12-methyl-3-oxo-tridecanoyl-ACP + acyl carrier protein + Carbon dioxide  (cytosol)
   Genes: HMPREF0014_RS08860 and unknown gene

3. 12-methyl-3-oxo-tridecanoyl-ACPNADP+ oxidoreductase (3OAR12M13), EC 1.1.1.100
   12-methyl-3-oxo-tridecanoyl-ACP + proton + Nicotinamide adenine dinucleotide phosphate - reduced ⇌ 12-methyl-3-hydroxy-tridecanoyl-ACP + Nicotinamide adenine dinucleotide phosphate  (cytosol)
   Genes: HMPREF0014_RS07165 or HMPREF0014_RS09285 or HMPREF0014_RS07880 or HMPREF0014_RS14850 or HMPREF0014_RS12540 or HMPREF0014_RS13980 or HMPREF0014_RS16825

4. Fatty-acyl-ACP synthase (n-C14:0ACP), reversed (FAS140ACPrev)
   acyl carrier protein + Carbon dioxide + Water + Myristoyl-ACP (n-C14:0ACP) + 2 Nicotinamide adenine dinucleotide phosphate → Dodecanoyl-ACP (n-C12:0ACP) + 3 proton + Malonyl-[acyl-carrier protein] + 2 Nicotinamide adenine dinucleotide phosphate - reduced  (cytosol)

5. 3-oxoacyl-[acyl-carrier-protein] synthase (n-C14:0) (3OAS140), EC 2.3.1.41
   Dodecanoyl-ACP (n-C12:0ACP) + proton + Malonyl-[acyl-carrier protein] → 3-Oxotetradecanoyl-[acyl-carrier protein] + acyl carrier protein + Carbon dioxide  (cytosol)
   Genes: (unknown gene and HMPREF0014_RS08860) or (HMPREF0014_RS21645 or HMPREF0014_RS07370)

6. 3-oxoacyl-[acyl-carrier-protein] reductase (n-C14:0) (3OAR140), EC 1.1.1.100
   3-Oxotetradecanoyl-[acyl-carrier protein] + proton + Nicotinamide adenine dinucleotide phosphate - reduced ⇌ (R)-3-Hydroxytetradecanoyl-[acyl-carrier protein] + Nicotinamide adenine dinucleotide phosphate  (cytosol)
   Genes: HMPREF0014_RS16825 or HMPREF0014_RS13980 or HMPREF0014_RS12540 or HMPREF0014_RS14850 or HMPREF0014_RS07880 or HMPREF0014_RS07165 or HMPREF0014_RS09285

7. 3-hydroxyacyl-[acyl-carrier-protein] dehydratase (n-C14:0) (3HAD140), EC 4.2.1.59
   (R)-3-Hydroxytetradecanoyl-[acyl-carrier protein] → Water + trans-Tetradec-2-enoyl-[acyl-carrier protein]  (cytosol)

8. enoyl-[acyl-carrier-protein] reductase (NADH) (n-C14:0) (EAR140x), EC 1.3.1.9
   proton + Nicotinamide adenine dinucleotide - reduced + trans-Tetradec-2-enoyl-[acyl-carrier protein] → Myristoyl-ACP (n-C14:0ACP) + Nicotinamide adenine dinucleotide  (cytosol)
   Genes: HMPREF0014_RS22680

9. 3-oxoacyl-[acyl-carrier-protein] synthase (n-C16:0) (3OAS160), EC 2.3.1.41
   proton + Malonyl-[acyl-carrier protein] + Myristoyl-ACP (n-C14:0ACP) → 3-Oxohexadecanoyl-[acyl-carrier protein] + acyl carrier protein + Carbon dioxide  (cytosol)
   Genes: (HMPREF0014_RS08860 and unknown gene) or (HMPREF0014_RS21645 or HMPREF0014_RS07370)

10. 3-oxoacyl-[acyl-carrier-protein] reductase (n-C16:0) (3OAR160), EC 1.1.1.100
   3-Oxohexadecanoyl-[acyl-carrier protein] + proton + Nicotinamide adenine dinucleotide phosphate - reduced ⇌ R-3-hydroxypalmitoyl-[acyl-carrier protein] + Nicotinamide adenine dinucleotide phosphate  (cytosol)
   Genes: HMPREF0014_RS12540 or HMPREF0014_RS16825 or HMPREF0014_RS13980 or HMPREF0014_RS09285 or HMPREF0014_RS07165 or HMPREF0014_RS07880 or HMPREF0014_RS14850

11. 3-oxoacyl-[acyl-carrier-protein] synthase (n-C10:0) (3OAS100), EC 2.3.1.41
   proton + Malonyl-[acyl-carrier protein] + Octanoyl-ACP (n-C8:0ACP) → 3-Oxodecanoyl-[acyl-carrier protein] + acyl carrier protein + Carbon dioxide  (cytosol)
   Genes: (HMPREF0014_RS08860 and unknown gene) or (HMPREF0014_RS21645 or HMPREF0014_RS07370)

12. 3-oxoacyl-[acyl-carrier-protein] reductase (n-C10:0) (3OAR100), EC 1.1.1.100
   3-Oxodecanoyl-[acyl-carrier protein] + proton + Nicotinamide adenine dinucleotide phosphate - reduced ⇌ (R)-3-Hydroxydecanoyl-[acyl-carrier protein] + Nicotinamide adenine dinucleotide phosphate  (cytosol)
   Genes: HMPREF0014_RS07880 or HMPREF0014_RS14850 or HMPREF0014_RS09285 or HMPREF0014_RS07165 or HMPREF0014_RS13980 or HMPREF0014_RS16825 or HMPREF0014_RS12540

13. 3-hydroxyacyl-[acyl-carrier-protein] dehydratase (n-C10:0) (3HAD100), EC 4.2.1.59
   (R)-3-Hydroxydecanoyl-[acyl-carrier protein] → Water + trans-Dec-2-enoyl-[acyl-carrier protein]  (cytosol)

14. enoyl-[acyl-carrier-protein] reductase (NADH) (n-C10:0) (EAR100x), EC 1.3.1.9
   proton + Nicotinamide adenine dinucleotide - reduced + trans-Dec-2-enoyl-[acyl-carrier protein] → Decanoyl-ACP (n-C10:0ACP) + Nicotinamide adenine dinucleotide  (cytosol)
   Genes: HMPREF0014_RS22680

15. 3-oxoacyl-[acyl-carrier-protein] synthase (n-C12:0) (3OAS120), EC 2.3.1.41
   Decanoyl-ACP (n-C10:0ACP) + proton + Malonyl-[acyl-carrier protein] → 3-Oxododecanoyl-[acyl-carrier protein] + acyl carrier protein + Carbon dioxide  (cytosol)
   Genes: (unknown gene and HMPREF0014_RS08860) or (HMPREF0014_RS21645 or HMPREF0014_RS07370)

16. 3-oxoacyl-[acyl-carrier-protein] reductase (n-C12:0) (3OAR120), EC 1.1.1.100
   3-Oxododecanoyl-[acyl-carrier protein] + proton + Nicotinamide adenine dinucleotide phosphate - reduced ⇌ (R)-3-Hydroxydodecanoyl-[acyl-carrier protein] + Nicotinamide adenine dinucleotide phosphate  (cytosol)
   Genes: HMPREF0014_RS12540 or HMPREF0014_RS13980 or HMPREF0014_RS16825 or HMPREF0014_RS09285 or HMPREF0014_RS07165 or HMPREF0014_RS07880 or HMPREF0014_RS14850

17. 3-hydroxyacyl-[acyl-carrier-protein] dehydratase (n-C12:0) (3HAD120), EC 4.2.1.59
   (R)-3-Hydroxydodecanoyl-[acyl-carrier protein] → Water + trans-Dodec-2-enoyl-[acyl-carrier protein]  (cytosol)

18. enoyl-[acyl-carrier-protein] reductase (NADH) (n-C12:0) (EAR120x), EC 1.3.1.9
   proton + Nicotinamide adenine dinucleotide - reduced + trans-Dodec-2-enoyl-[acyl-carrier protein] → Dodecanoyl-ACP (n-C12:0ACP) + Nicotinamide adenine dinucleotide  (cytosol)
   Genes: HMPREF0014_RS22680

19. 10-methyl-dodecanoyl-ACPmalonyl-[acyl-carrier-protein] C-acyltransferase (decarboxylating) (3OAS10M12), EC 2.3.1.41
   10-methyl-dodecanoyl-ACP + proton + Malonyl-[acyl-carrier protein] → 12-methyl-3-oxo-tetra-decanoyl-ACP + acyl carrier protein + Carbon dioxide  (cytosol)
   Genes: unknown gene and HMPREF0014_RS08860

20. 12-methyl-3-oxo-tetra-decanoyl-ACPNADP+ oxidoreductase (3OAR12M14), EC 1.1.1.100
   12-methyl-3-oxo-tetra-decanoyl-ACP + proton + Nicotinamide adenine dinucleotide phosphate - reduced ⇌ 12-methyl-3-hydroxy-tetra-decanoyl-ACP + Nicotinamide adenine dinucleotide phosphate  (cytosol)
   Genes: HMPREF0014_RS12540 or HMPREF0014_RS13980 or HMPREF0014_RS16825 or HMPREF0014_RS07165 or HMPREF0014_RS09285 or HMPREF0014_RS07880 or HMPREF0014_RS14850

21. 12-methyl-3-hydroxy-tetra-decanoyl-ACP hydro-lyase (3HAD12M14), EC 4.2.1.59
   12-methyl-3-hydroxy-tetra-decanoyl-ACP → 12-methyl-trans-tetra-dec-2-enoyl-ACP + Water  (cytosol)

22. 12-methyl-trans-tetra-dec-2-enoyl-ACPNAD+ oxidoreductase (A-specific) (EAR12M14x), EC 1.3.1.9
   12-methyl-trans-tetra-dec-2-enoyl-ACP + proton + Nicotinamide adenine dinucleotide - reduced → 12-methyl-tetra-decanoyl-ACP + Nicotinamide adenine dinucleotide  (cytosol)
   Genes: HMPREF0014_RS22680

23. 12-methyl-tetra-decanoyl-ACPmalonyl-[acyl-carrier-protein] C-acyltransferase (decarboxylating) (3OAS12M14), EC 2.3.1.41
   12-methyl-tetra-decanoyl-ACP + proton + Malonyl-[acyl-carrier protein] → 14-methyl-3-oxo-hexa-decanoyl-ACP + acyl carrier protein + Carbon dioxide  (cytosol)
   Genes: HMPREF0014_RS08860 and unknown gene

24. 14-methyl-3-oxo-hexa-decanoyl-ACPNADP+ oxidoreductase (3OAR14M16), EC 1.1.1.100
   14-methyl-3-oxo-hexa-decanoyl-ACP + proton + Nicotinamide adenine dinucleotide phosphate - reduced ⇌ 14-methyl-3-hydroxy-hexa-decanoyl-ACP + Nicotinamide adenine dinucleotide phosphate  (cytosol)
   Genes: HMPREF0014_RS12540 or HMPREF0014_RS13980 or HMPREF0014_RS16825 or HMPREF0014_RS09285 or HMPREF0014_RS07165 or HMPREF0014_RS14850 or HMPREF0014_RS07880

25. 14-methyl-3-hydroxy-hexa-decanoyl-ACP hydro-lyase (3HAD14M16), EC 4.2.1.59
   14-methyl-3-hydroxy-hexa-decanoyl-ACP → 14-methyl-trans-hexa-dec-2-enoyl-ACP + Water  (cytosol)

26. 14-methyl-trans-hexa-dec-2-enoyl-ACPNAD+ oxidoreductase (A-specific) (EAR14M16x), EC 1.3.1.9
   14-methyl-trans-hexa-dec-2-enoyl-ACP + proton + Nicotinamide adenine dinucleotide - reduced → 14-methyl-hexa-decanoyl-ACP + Nicotinamide adenine dinucleotide  (cytosol)
   Genes: HMPREF0014_RS22680

27. 11-methyl-dodecanoyl-ACPmalonyl-[acyl-carrier-protein] C-acyltransferase (decarboxylating) (3OAS11M12), EC 2.3.1.41
   11-methyl-dodecanoyl-ACP + proton + Malonyl-[acyl-carrier protein] → 13-methyl-3-oxo-tetra-decanoyl-ACP + acyl carrier protein + Carbon dioxide  (cytosol)
   Genes: unknown gene and HMPREF0014_RS08860

28. 13-methyl-3-oxo-tetra-decanoyl-ACPNADP+ oxidoreductase (3OAR13M14), EC 1.1.1.100
   13-methyl-3-oxo-tetra-decanoyl-ACP + proton + Nicotinamide adenine dinucleotide phosphate - reduced ⇌ 13-methyl-3-hydroxy-tetra-decanoyl-ACP + Nicotinamide adenine dinucleotide phosphate  (cytosol)
   Genes: HMPREF0014_RS14850 or HMPREF0014_RS07880 or HMPREF0014_RS07165 or HMPREF0014_RS09285 or HMPREF0014_RS16825 or HMPREF0014_RS13980 or HMPREF0014_RS12540

29. 13-methyl-3-hydroxy-tetra-decanoyl-ACP hydro-lyase (3HAD13M14), EC 4.2.1.59
   13-methyl-3-hydroxy-tetra-decanoyl-ACP → 13-methyl-trans-tetra-dec-2-enoyl-ACP + Water  (cytosol)

30. 13-methyl-trans-tetra-dec-2-enoyl-ACPNAD+ oxidoreductase (A-specific) (EAR13M14x), EC 1.3.1.9
   13-methyl-trans-tetra-dec-2-enoyl-ACP + proton + Nicotinamide adenine dinucleotide - reduced → 13-methyl-tetra-decanoyl-ACP + Nicotinamide adenine dinucleotide  (cytosol)
   Genes: HMPREF0014_RS22680

31. 13-methyl-tetra-decanoyl-ACPmalonyl-[acyl-carrier-protein] C-acyltransferase (decarboxylating) (3OAS13M14), EC 2.3.1.41
   13-methyl-tetra-decanoyl-ACP + proton + Malonyl-[acyl-carrier protein] → 15-methyl-3-oxo-hexa-decanoyl-ACP + acyl carrier protein + Carbon dioxide  (cytosol)
   Genes: HMPREF0014_RS08860 and unknown gene

32. 15-methyl-3-oxo-hexa-decanoyl-ACPNADP+ oxidoreductase (3OAR15M16), EC 1.1.1.100
   15-methyl-3-oxo-hexa-decanoyl-ACP + proton + Nicotinamide adenine dinucleotide phosphate - reduced ⇌ 15-methyl-3-hydroxy-hexa-decanoyl-ACP + Nicotinamide adenine dinucleotide phosphate  (cytosol)
   Genes: HMPREF0014_RS14850 or HMPREF0014_RS07880 or HMPREF0014_RS07165 or HMPREF0014_RS09285 or HMPREF0014_RS16825 or HMPREF0014_RS13980 or HMPREF0014_RS12540

33. 15-methyl-3-hydroxy-hexa-decanoyl-ACP hydro-lyase (3HAD15M16), EC 4.2.1.59
   15-methyl-3-hydroxy-hexa-decanoyl-ACP → 15-methyl-trans-hexa-dec-2-enoyl-ACP + Water  (cytosol)

34. 15-methyl-trans-hexa-dec-2-enoyl-ACPNAD+ oxidoreductase (A-specific) (EAR15M16x), EC 1.3.1.9
   15-methyl-trans-hexa-dec-2-enoyl-ACP + proton + Nicotinamide adenine dinucleotide - reduced → 15-methyl-hexa-decanoyl-ACP + Nicotinamide adenine dinucleotide  (cytosol)
   Genes: HMPREF0014_RS22680

35. 12-methyl-tridecanoyl-ACPmalonyl-[acyl-carrier-protein] C-acyltransferase (decarboxylating) (3OAS12M13), EC 2.3.1.41
   12-methyl-tridecanoyl-ACP + proton + Malonyl-[acyl-carrier protein] → 14-methyl-3-oxo-pentadecanoyl-ACP + acyl carrier protein + Carbon dioxide  (cytosol)
   Genes: unknown gene and HMPREF0014_RS08860

36. 14-methyl-3-oxo-pentadecanoyl-ACPNADP+ oxidoreductase (3OAR14M15), EC 1.1.1.100
   14-methyl-3-oxo-pentadecanoyl-ACP + proton + Nicotinamide adenine dinucleotide phosphate - reduced ⇌ 14-methyl-3-hydroxy-pentadecanoyl-ACP + Nicotinamide adenine dinucleotide phosphate  (cytosol)
   Genes: HMPREF0014_RS09285 or HMPREF0014_RS07165 or HMPREF0014_RS07880 or HMPREF0014_RS14850 or HMPREF0014_RS12540 or HMPREF0014_RS13980 or HMPREF0014_RS16825

37. 3-oxoacyl-[acyl-carrier-protein] synthase (n-C18:0) (3OAS180), EC 2.3.1.41
   proton + Malonyl-[acyl-carrier protein] + Palmitoyl-ACP (n-C16:0ACP) → 3-Oxooctadecanoyl-[acyl-carrier protein] + acyl carrier protein + Carbon dioxide  (cytosol)
   Genes: HMPREF0014_RS08860 and unknown gene

38. 3-oxoacyl-[acyl-carrier-protein] reductase (n-C18:0) (3OAR180), EC 1.1.1.100
   3-Oxooctadecanoyl-[acyl-carrier protein] + proton + Nicotinamide adenine dinucleotide phosphate - reduced ⇌ (R)-3-Hydroxyoctadecanoyl-[acyl-carrier protein] + Nicotinamide adenine dinucleotide phosphate  (cytosol)
   Genes: HMPREF0014_RS12540 or HMPREF0014_RS16825 or HMPREF0014_RS13980 or HMPREF0014_RS07165 or HMPREF0014_RS09285 or HMPREF0014_RS14850 or HMPREF0014_RS07880

39. 3-hydroxyacyl-[acyl-carrier-protein] dehydratase (n-C18:0) (3HAD180), EC 4.2.1.59
   (R)-3-Hydroxyoctadecanoyl-[acyl-carrier protein] → Water + trans-octadec-2-enoyl-[acyl-carrier protein]  (cytosol)

40. enoyl-[acyl-carrier-protein] reductase (NADH) (n-C18:0) (EAR180x), EC 1.3.1.9
   proton + Nicotinamide adenine dinucleotide - reduced + trans-octadec-2-enoyl-[acyl-carrier protein] → Nicotinamide adenine dinucleotide + Octadecanoyl-ACP (n-C18:0ACP)  (cytosol)
   Genes: HMPREF0014_RS22680

41. 2-methylpropionyl-ACPmalonyl-[acyl-carrier-protein] C-acyltransferase (decarboxylating) (3OAS2M3), EC 2.3.1.41
   2-methylpropionyl-ACP,isobutyryl-ACP + proton + Malonyl-[acyl-carrier protein] → 4-methyl-3-oxo-pentanoyl-ACP + acyl carrier protein + Carbon dioxide  (cytosol)
   Genes: HMPREF0014_RS08860 and unknown gene

42. 4-methyl-3-oxo-pentanoyl-ACPNADP+ oxidoreductase (3OAR4M5), EC 1.1.1.100
   4-methyl-3-oxo-pentanoyl-ACP + proton + Nicotinamide adenine dinucleotide phosphate - reduced ⇌ 4-methyl-3-hydroxy-pentanoyl-ACP + Nicotinamide adenine dinucleotide phosphate  (cytosol)
   Genes: HMPREF0014_RS09285 or HMPREF0014_RS07165 or HMPREF0014_RS14850 or HMPREF0014_RS07880 or HMPREF0014_RS12540 or HMPREF0014_RS13980 or HMPREF0014_RS16825

43. 3-methylbutanoyl-ACPmalonyl-[acyl-carrier-protein] C-acyltransferase (decarboxylating) (3OAS3M4), EC 2.3.1.41
   3-methylbutanoyl-ACP,isovaleryl-ACP + proton + Malonyl-[acyl-carrier protein] → 5-methyl-3-oxo-hexanoyl-ACP + acyl carrier protein + Carbon dioxide  (cytosol)
   Genes: HMPREF0014_RS08860 and unknown gene

44. 5-methyl-3-oxo-hexanoyl-ACPNADP+ oxidoreductase (3OAR5M6), EC 1.1.1.100
   5-methyl-3-oxo-hexanoyl-ACP + proton + Nicotinamide adenine dinucleotide phosphate - reduced ⇌ 5-methyl-3-hydroxy-hexanoyl-ACP + Nicotinamide adenine dinucleotide phosphate  (cytosol)
   Genes: HMPREF0014_RS13980 or HMPREF0014_RS16825 or HMPREF0014_RS12540 or HMPREF0014_RS14850 or HMPREF0014_RS07880 or HMPREF0014_RS07165 or HMPREF0014_RS09285

45. 5-methyl-3-hydroxy-hexanoyl-ACP hydro-lyase (3HAD5M6), EC 4.2.1.59
   5-methyl-3-hydroxy-hexanoyl-ACP → 5-methyl-trans-hex-2-enoyl-ACP + Water  (cytosol)

46. 5-methyl-trans-hex-2-enoyl-ACPNAD+ oxidoreductase (A-specific) (EAR5M6x), EC 1.3.1.9
   5-methyl-trans-hex-2-enoyl-ACP + proton + Nicotinamide adenine dinucleotide - reduced → 5-methyl-hexanoyl-ACP + Nicotinamide adenine dinucleotide  (cytosol)
   Genes: HMPREF0014_RS22680

47. 5-methyl-hexanoyl-ACPmalonyl-[acyl-carrier-protein] C-acyltransferase (decarboxylating) (3OAS5M6), EC 2.3.1.41
   5-methyl-hexanoyl-ACP + proton + Malonyl-[acyl-carrier protein] → 7-methyl-3-oxo-octanoyl-ACP + acyl carrier protein + Carbon dioxide  (cytosol)
   Genes: HMPREF0014_RS08860 and unknown gene

48. 7-methyl-3-oxo-octanoyl-ACPNADP+ oxidoreductase (3OAR7M8), EC 1.1.1.100
   7-methyl-3-oxo-octanoyl-ACP + proton + Nicotinamide adenine dinucleotide phosphate - reduced ⇌ 7-methyl-3-hydroxy-octanoyl-ACP + Nicotinamide adenine dinucleotide phosphate  (cytosol)
   Genes: HMPREF0014_RS16825 or HMPREF0014_RS13980 or HMPREF0014_RS12540 or HMPREF0014_RS14850 or HMPREF0014_RS07880 or HMPREF0014_RS09285 or HMPREF0014_RS07165

49. 7-methyl-3-hydroxy-octanoyl-ACP hydro-lyase (3HAD7M8), EC 4.2.1.59
   7-methyl-3-hydroxy-octanoyl-ACP → 7-methyl-trans-oct-2-enoyl-ACP + Water  (cytosol)

50. 7-methyl-trans-oct-2-enoyl-ACPNAD+ oxidoreductase (A-specific) (EAR7M8x), EC 1.3.1.9
   7-methyl-trans-oct-2-enoyl-ACP + proton + Nicotinamide adenine dinucleotide - reduced → 7-methyl-octanoyl-ACP + Nicotinamide adenine dinucleotide  (cytosol)
   Genes: HMPREF0014_RS22680

51. 7-methyl-octanoyl-ACPmalonyl-[acyl-carrier-protein] C-acyltransferase (decarboxylating) (3OAS7M8), EC 2.3.1.41
   7-methyl-octanoyl-ACP + proton + Malonyl-[acyl-carrier protein] → 9-methyl-3-oxo-decanoyl-ACP + acyl carrier protein + Carbon dioxide  (cytosol)
   Genes: unknown gene and HMPREF0014_RS08860

52. 9-methyl-3-oxo-decanoyl-ACPNADP+ oxidoreductase (3OAR9M10), EC 1.1.1.100
   9-methyl-3-oxo-decanoyl-ACP + proton + Nicotinamide adenine dinucleotide phosphate - reduced ⇌ 9-methyl-3-hydroxy-decanoyl-ACP + Nicotinamide adenine dinucleotide phosphate  (cytosol)
   Genes: HMPREF0014_RS13980 or HMPREF0014_RS16825 or HMPREF0014_RS12540 or HMPREF0014_RS14850 or HMPREF0014_RS07880 or HMPREF0014_RS07165 or HMPREF0014_RS09285

53. 9-methyl-3-hydroxy-decanoyl-ACP hydro-lyase (3HAD9M10), EC 4.2.1.59
   9-methyl-3-hydroxy-decanoyl-ACP → 9-methyl-trans-dec-2-enoyl-ACP + Water  (cytosol)

54. 9-methyl-trans-dec-2-enoyl-ACPNAD+ oxidoreductase (A-specific) (EAR9M10x), EC 1.3.1.9
   9-methyl-trans-dec-2-enoyl-ACP + proton + Nicotinamide adenine dinucleotide - reduced → 9-methyl-decanoyl-ACP + Nicotinamide adenine dinucleotide  (cytosol)
   Genes: HMPREF0014_RS22680

55. 9-methyl-decanoyl-ACPmalonyl-[acyl-carrier-protein] C-acyltransferase (decarboxylating) (3OAS9M10), EC 2.3.1.41
   9-methyl-decanoyl-ACP + proton + Malonyl-[acyl-carrier protein] → 11-methyl-3-oxo-dodecanoyl-ACP + acyl carrier protein + Carbon dioxide  (cytosol)
   Genes: unknown gene and HMPREF0014_RS08860

56. 11-methyl-3-oxo-dodecanoyl-ACPNADP+ oxidoreductase (3OAR11M12), EC 1.1.1.100
   11-methyl-3-oxo-dodecanoyl-ACP + proton + Nicotinamide adenine dinucleotide phosphate - reduced ⇌ 11-methyl-3-hydroxy-dodecanoyl-ACP + Nicotinamide adenine dinucleotide phosphate  (cytosol)
   Genes: HMPREF0014_RS12540 or HMPREF0014_RS13980 or HMPREF0014_RS16825 or HMPREF0014_RS07165 or HMPREF0014_RS09285 or HMPREF0014_RS07880 or HMPREF0014_RS14850

57. 11-methyl-3-hydroxy-dodecanoyl-ACP hydro-lyase (3HAD11M12), EC 4.2.1.59
   11-methyl-3-hydroxy-dodecanoyl-ACP → 11-methyl-trans-dodec-2-enoyl-ACP + Water  (cytosol)

58. 11-methyl-trans-dodec-2-enoyl-ACPNAD+ oxidoreductase (A-specific) (EAR11M12x), EC 1.3.1.9
   11-methyl-trans-dodec-2-enoyl-ACP + proton + Nicotinamide adenine dinucleotide - reduced → 11-methyl-dodecanoyl-ACP + Nicotinamide adenine dinucleotide  (cytosol)
   Genes: HMPREF0014_RS22680

59. 4-methyl-3-oxo-hexanoyl-ACPmalonyl-[acyl-carrier-protein] C-acyltransferase (decarboxylating) (3OAS4M3O6), EC 2.3.1.41
   2-methylbutanoyl-ACP,2-methylbutyryl-ACP + proton + Malonyl-[acyl-carrier protein] → 4-methyl-3-oxo-hexanoyl-ACP + acyl carrier protein + Carbon dioxide  (cytosol)
   Genes: unknown gene and HMPREF0014_RS08860

60. 4-methyl-3-oxo-hexanoyl-ACPNADP+ oxidoreductase (3OAR4M6), EC 1.1.1.100
   4-methyl-3-oxo-hexanoyl-ACP + proton + Nicotinamide adenine dinucleotide phosphate - reduced ⇌ 4-methyl-3-hydroxy-hexanoyl-ACP + Nicotinamide adenine dinucleotide phosphate  (cytosol)
   Genes: HMPREF0014_RS09285 or HMPREF0014_RS07165 or HMPREF0014_RS07880 or HMPREF0014_RS14850 or HMPREF0014_RS12540 or HMPREF0014_RS13980 or HMPREF0014_RS16825

61. 4-methyl-3-hydroxy-hexanoyl-ACP hydro-lyase (3HAD4M6), EC 4.2.1.59
   4-methyl-3-hydroxy-hexanoyl-ACP → 4-methyl-trans-hex-2-enoyl-ACP + Water  (cytosol)

62. 4-methyl-trans-hex-2-enoyl-ACPNAD+ oxidoreductase (A-specific) (EAR4M6x), EC 1.3.1.9
   4-methyl-trans-hex-2-enoyl-ACP + proton + Nicotinamide adenine dinucleotide - reduced → 4-methyl-hexanoyl-ACP + Nicotinamide adenine dinucleotide  (cytosol)
   Genes: HMPREF0014_RS22680

63. 4-methyl-hexanoyl-ACPmalonyl-[acyl-carrier-protein] C-acyltransferase (decarboxylating) (3OAS4M6), EC 2.3.1.41
   4-methyl-hexanoyl-ACP + proton + Malonyl-[acyl-carrier protein] → 6-methyl-3-oxo-octanoyl-ACP + acyl carrier protein + Carbon dioxide  (cytosol)
   Genes: HMPREF0014_RS08860 and unknown gene

64. 6-methyl-3-oxo-octanoyl-ACPNADP+ oxidoreductase (3OAR6M8), EC 1.1.1.100
   6-methyl-3-oxo-octanoyl-ACP + proton + Nicotinamide adenine dinucleotide phosphate - reduced ⇌ 6-methyl-3-hydroxy-octanoyl-ACP + Nicotinamide adenine dinucleotide phosphate  (cytosol)
   Genes: HMPREF0014_RS07880 or HMPREF0014_RS14850 or HMPREF0014_RS07165 or HMPREF0014_RS09285 or HMPREF0014_RS16825 or HMPREF0014_RS13980 or HMPREF0014_RS12540

65. 6-methyl-3-hydroxy-octanoyl-ACP hydro-lyase (3HAD6M8), EC 4.2.1.59
   6-methyl-3-hydroxy-octanoyl-ACP → 6-methyl-trans-oct-2-enoyl-ACP + Water  (cytosol)